One subsystem of YL31 (AGStecher/OMM12-Resource), a genome-scale metabolic model of Flavonifractor plautii: 7 reactions and 1 gene.

1. flavanone lyase (decyclizing), EC 5.5.1.6
   Isosalipurpol => Naringenin  (cytosol)
   Genes: QQR06594_1

2. Flavanone lyase (decyclizing), EC 5.5.1.6
   2'-Hydroxychalcone => Flavanone  (cytosol)
   Genes: QQR06594_1

3. flavanone lyase (decyclizing), EC 5.5.1.6
   Isoliquiritigenin => Liquiritigenin  (cytosol)
   Genes: QQR06594_1

4. flavanone lyase (decyclizing), EC 5.5.1.6
   Pinocembrin chalcone => Pinocembrin  (cytosol)
   Genes: QQR06594_1

5. flavanone lyase (decyclizing), EC 5.5.1.6
   Butein => Butin  (cytosol)
   Genes: QQR06594_1

6. Flavanone lyase (decyclizing), EC 5.5.1.6
   2'-Hydroxychalcone => (2S)-Flavanone  (cytosol)
   Genes: QQR06594_1

7. Taxofolin isomerase, EC 5.5.1.6
   Taxifolin <=> Alphitonin-c0  (cytosol)
   Genes: QQR06594_1

Subsystem: flavonoid biosynthesis